ME_matrix_GlcAer_WT (opencobra/cobratoolbox): Reactions with no subsystem (part 430 of 494)
Organism: an organism or community that the file does not name
61636 reactions.

- 7 GTP C10H12N5O14P3 + 14 H2O + tl_term_b1897_7_rib_cplx2 -> 7 EF-G.GDP + 7 EF-Tu.GDP + 7 RF2_mono_inact + 7 RF3_mono.GDP_inact + 7 Rrf_mono_inact + 7 b1897 [aa] + b1897_mRNA_2 + 7 GDP C10H12N5O11P2 + 21 H+ + 7 ile1_tRNA + 21 Phosphate + 7 rib_70. tl_term_b1897_7_rib_RF2_2, no gene assigned.
- 14 RF1_mono + 14 RF3_mono.GDP + 14 Rrf_mono + rib_70_elo2_b1900_14_cplx <-> tl_term_b1900_14_rib_cplx. tl_term_b1900_14_rib1, no gene assigned.
- 14 GTP C10H12N5O14P3 + 28 H2O + tl_term_b1900_14_rib_cplx -> 14 EF-G.GDP + 14 EF-Tu.GDP + 14 RF1_mono_inact + 14 RF3_mono.GDP_inact + 14 Rrf_mono_inact + 14 ala2_tRNA + 14 b1900 [aa] + b1900_mRNA_2 + 14 GDP C10H12N5O11P2 + 42 H+ + 42 Phosphate + 14 rib_70. tl_term_b1900_14_rib2, no gene assigned.
- b1900_mRNA_2 -> b1900_mRNA_1 + b1900_min_slack + b1900_max_slack. b1900_CONV2, no gene assigned.
- RF1_mono + RF3_mono.GDP + Rrf_mono + rib_70_elo2_b1900_1_cplx <-> tl_term_b1900_1_rib_cplx. tl_term_b1900_1_rib1, no gene assigned.
- GTP C10H12N5O14P3 + 2 H2O + tl_term_b1900_1_rib_cplx -> EF-G.GDP + EF-Tu.GDP + RF1_mono_inact + RF3_mono.GDP_inact + Rrf_mono_inact + ala2_tRNA + b1900 [aa] + b1900_mRNA_2 + GDP C10H12N5O11P2 + 3 H+ + 3 Phosphate + rib_70. tl_term_b1900_1_rib2, no gene assigned.
- 29 RF1_mono + 29 RF3_mono.GDP + 29 Rrf_mono + rib_70_elo2_b1900_29_cplx <-> tl_term_b1900_29_rib_cplx. tl_term_b1900_29_rib1, no gene assigned.
- 29 GTP C10H12N5O14P3 + 58 H2O + tl_term_b1900_29_rib_cplx -> 29 EF-G.GDP + 29 EF-Tu.GDP + 29 RF1_mono_inact + 29 RF3_mono.GDP_inact + 29 Rrf_mono_inact + 29 ala2_tRNA + 29 b1900 [aa] + b1900_mRNA_2 + 29 GDP C10H12N5O11P2 + 87 H+ + 87 Phosphate + 29 rib_70. tl_term_b1900_29_rib2, no gene assigned.
- 19 RF1_mono + 19 RF3_mono.GDP + 19 Rrf_mono + rib_70_elo2_b1901_19_cplx <-> tl_term_b1901_19_rib_cplx. tl_term_b1901_19_rib1, no gene assigned.
- 19 GTP C10H12N5O14P3 + 38 H2O + tl_term_b1901_19_rib_cplx -> 19 EF-G.GDP + 19 EF-Tu.GDP + 19 RF1_mono_inact + 19 RF3_mono.GDP_inact + 19 Rrf_mono_inact + 19 b1901 [aa] + b1901_mRNA_2 + 19 GDP C10H12N5O11P2 + 57 H+ + 19 lys1_tRNA + 57 Phosphate + 19 rib_70. tl_term_b1901_19_rib2, no gene assigned.
- b1901_mRNA_2 -> b1901_mRNA_1 + b1901_min_slack + b1901_max_slack. b1901_CONV2, no gene assigned.
- 19 RF2_mono + 19 RF3_mono.GDP + 19 Rrf_mono + rib_70_elo2_b1901_19_cplx <-> tl_term_b1901_19_rib_cplx2. tl_term_b1901_19_rib_RF2_1, no gene assigned.
- 19 GTP C10H12N5O14P3 + 38 H2O + tl_term_b1901_19_rib_cplx2 -> 19 EF-G.GDP + 19 EF-Tu.GDP + 19 RF2_mono_inact + 19 RF3_mono.GDP_inact + 19 Rrf_mono_inact + 19 b1901 [aa] + b1901_mRNA_2 + 19 GDP C10H12N5O11P2 + 57 H+ + 19 lys1_tRNA + 57 Phosphate + 19 rib_70. tl_term_b1901_19_rib_RF2_2, no gene assigned.
- RF1_mono + RF3_mono.GDP + Rrf_mono + rib_70_elo2_b1901_1_cplx <-> tl_term_b1901_1_rib_cplx. tl_term_b1901_1_rib1, no gene assigned.
- GTP C10H12N5O14P3 + 2 H2O + tl_term_b1901_1_rib_cplx -> EF-G.GDP + EF-Tu.GDP + RF1_mono_inact + RF3_mono.GDP_inact + Rrf_mono_inact + b1901 [aa] + b1901_mRNA_2 + GDP C10H12N5O11P2 + 3 H+ + lys1_tRNA + 3 Phosphate + rib_70. tl_term_b1901_1_rib2, no gene assigned.
- RF2_mono + RF3_mono.GDP + Rrf_mono + rib_70_elo2_b1901_1_cplx <-> tl_term_b1901_1_rib_cplx2. tl_term_b1901_1_rib_RF2_1, no gene assigned.
- GTP C10H12N5O14P3 + 2 H2O + tl_term_b1901_1_rib_cplx2 -> EF-G.GDP + EF-Tu.GDP + RF2_mono_inact + RF3_mono.GDP_inact + Rrf_mono_inact + b1901 [aa] + b1901_mRNA_2 + GDP C10H12N5O11P2 + 3 H+ + lys1_tRNA + 3 Phosphate + rib_70. tl_term_b1901_1_rib_RF2_2, no gene assigned.
- 9 RF1_mono + 9 RF3_mono.GDP + 9 Rrf_mono + rib_70_elo2_b1901_9_cplx <-> tl_term_b1901_9_rib_cplx. tl_term_b1901_9_rib1, no gene assigned.
- 9 GTP C10H12N5O14P3 + 18 H2O + tl_term_b1901_9_rib_cplx -> 9 EF-G.GDP + 9 EF-Tu.GDP + 9 RF1_mono_inact + 9 RF3_mono.GDP_inact + 9 Rrf_mono_inact + 9 b1901 [aa] + b1901_mRNA_2 + 9 GDP C10H12N5O11P2 + 27 H+ + 9 lys1_tRNA + 27 Phosphate + 9 rib_70. tl_term_b1901_9_rib2, no gene assigned.
- 9 RF2_mono + 9 RF3_mono.GDP + 9 Rrf_mono + rib_70_elo2_b1901_9_cplx <-> tl_term_b1901_9_rib_cplx2. tl_term_b1901_9_rib_RF2_1, no gene assigned.
- 9 GTP C10H12N5O14P3 + 18 H2O + tl_term_b1901_9_rib_cplx2 -> 9 EF-G.GDP + 9 EF-Tu.GDP + 9 RF2_mono_inact + 9 RF3_mono.GDP_inact + 9 Rrf_mono_inact + 9 b1901 [aa] + b1901_mRNA_2 + 9 GDP C10H12N5O11P2 + 27 H+ + 9 lys1_tRNA + 27 Phosphate + 9 rib_70. tl_term_b1901_9_rib_RF2_2, no gene assigned.
- 11 RF1_mono + 11 RF3_mono.GDP + 11 Rrf_mono + rib_70_elo2_b1907_11_cplx <-> tl_term_b1907_11_rib_cplx. tl_term_b1907_11_rib1, no gene assigned.
- 11 GTP C10H12N5O14P3 + 22 H2O + tl_term_b1907_11_rib_cplx -> 11 EF-G.GDP + 11 EF-Tu.GDP + 11 RF1_mono_inact + 11 RF3_mono.GDP_inact + 11 Rrf_mono_inact + 11 b1907 [aa] + b1907_mRNA_2 + 11 GDP C10H12N5O11P2 + 11 glyU_tRNA + 33 H+ + 33 Phosphate + 11 rib_70. tl_term_b1907_11_rib2, no gene assigned.
- b1907_mRNA_2 -> b1907_mRNA_1 + b1907_min_slack + b1907_max_slack. b1907_CONV2, no gene assigned.
- RF1_mono + RF3_mono.GDP + Rrf_mono + rib_70_elo2_b1907_1_cplx <-> tl_term_b1907_1_rib_cplx. tl_term_b1907_1_rib1, no gene assigned.
- GTP C10H12N5O14P3 + 2 H2O + tl_term_b1907_1_rib_cplx -> EF-G.GDP + EF-Tu.GDP + RF1_mono_inact + RF3_mono.GDP_inact + Rrf_mono_inact + b1907 [aa] + b1907_mRNA_2 + GDP C10H12N5O11P2 + glyU_tRNA + 3 H+ + 3 Phosphate + rib_70. tl_term_b1907_1_rib2, no gene assigned.
- 23 RF1_mono + 23 RF3_mono.GDP + 23 Rrf_mono + rib_70_elo2_b1907_23_cplx <-> tl_term_b1907_23_rib_cplx. tl_term_b1907_23_rib1, no gene assigned.
- 23 GTP C10H12N5O14P3 + 46 H2O + tl_term_b1907_23_rib_cplx -> 23 EF-G.GDP + 23 EF-Tu.GDP + 23 RF1_mono_inact + 23 RF3_mono.GDP_inact + 23 Rrf_mono_inact + 23 b1907 [aa] + b1907_mRNA_2 + 23 GDP C10H12N5O11P2 + 23 glyU_tRNA + 69 H+ + 69 Phosphate + 23 rib_70. tl_term_b1907_23_rib2, no gene assigned.
- 10 RF1_mono + 10 RF3_mono.GDP + 10 Rrf_mono + rib_70_elo2_b1912_10_cplx <-> tl_term_b1912_10_rib_cplx. tl_term_b1912_10_rib1, no gene assigned.
- 10 GTP C10H12N5O14P3 + 20 H2O + tl_term_b1912_10_rib_cplx -> 10 EF-G.GDP + 10 EF-Tu.GDP + 10 RF1_mono_inact + 10 RF3_mono.GDP_inact + 10 Rrf_mono_inact + 10 b1912 [aa] + b1912_mRNA_2 + 10 GDP C10H12N5O11P2 + 10 gln1_tRNA + 30 H+ + 30 Phosphate + 10 rib_70. tl_term_b1912_10_rib2, no gene assigned.
- b1912_mRNA_2 -> b1912_mRNA_1 + b1912_min_slack + b1912_max_slack. b1912_CONV2, no gene assigned.
- RF1_mono + RF3_mono.GDP + Rrf_mono + rib_70_elo2_b1912_1_cplx <-> tl_term_b1912_1_rib_cplx. tl_term_b1912_1_rib1, no gene assigned.
- GTP C10H12N5O14P3 + 2 H2O + tl_term_b1912_1_rib_cplx -> EF-G.GDP + EF-Tu.GDP + RF1_mono_inact + RF3_mono.GDP_inact + Rrf_mono_inact + b1912 [aa] + b1912_mRNA_2 + GDP C10H12N5O11P2 + gln1_tRNA + 3 H+ + 3 Phosphate + rib_70. tl_term_b1912_1_rib2, no gene assigned.
- 5 RF1_mono + 5 RF3_mono.GDP + 5 Rrf_mono + rib_70_elo2_b1912_5_cplx <-> tl_term_b1912_5_rib_cplx. tl_term_b1912_5_rib1, no gene assigned.
- 5 GTP C10H12N5O14P3 + 10 H2O + tl_term_b1912_5_rib_cplx -> 5 EF-G.GDP + 5 EF-Tu.GDP + 5 RF1_mono_inact + 5 RF3_mono.GDP_inact + 5 Rrf_mono_inact + 5 b1912 [aa] + b1912_mRNA_2 + 5 GDP C10H12N5O11P2 + 5 gln1_tRNA + 15 H+ + 15 Phosphate + 5 rib_70. tl_term_b1912_5_rib2, no gene assigned.
- 14 RF1_mono + 14 RF3_mono.GDP + 14 Rrf_mono + rib_70_elo2_b1917_14_cplx <-> tl_term_b1917_14_rib_cplx. tl_term_b1917_14_rib1, no gene assigned.
- 14 GTP C10H12N5O14P3 + 28 H2O + tl_term_b1917_14_rib_cplx -> 14 EF-G.GDP + 14 EF-Tu.GDP + 14 RF1_mono_inact + 14 RF3_mono.GDP_inact + 14 Rrf_mono_inact + 14 b1917 [aa] + b1917_mRNA_2 + 14 GDP C10H12N5O11P2 + 14 gln2_tRNA + 42 H+ + 42 Phosphate + 14 rib_70. tl_term_b1917_14_rib2, no gene assigned.
- b1917_mRNA_2 -> b1917_mRNA_1 + b1917_min_slack + b1917_max_slack. b1917_CONV2, no gene assigned.
- 14 RF2_mono + 14 RF3_mono.GDP + 14 Rrf_mono + rib_70_elo2_b1917_14_cplx <-> tl_term_b1917_14_rib_cplx2. tl_term_b1917_14_rib_RF2_1, no gene assigned.
- 14 GTP C10H12N5O14P3 + 28 H2O + tl_term_b1917_14_rib_cplx2 -> 14 EF-G.GDP + 14 EF-Tu.GDP + 14 RF2_mono_inact + 14 RF3_mono.GDP_inact + 14 Rrf_mono_inact + 14 b1917 [aa] + b1917_mRNA_2 + 14 GDP C10H12N5O11P2 + 14 gln2_tRNA + 42 H+ + 42 Phosphate + 14 rib_70. tl_term_b1917_14_rib_RF2_2, no gene assigned.
- RF1_mono + RF3_mono.GDP + Rrf_mono + rib_70_elo2_b1917_1_cplx <-> tl_term_b1917_1_rib_cplx. tl_term_b1917_1_rib1, no gene assigned.
- GTP C10H12N5O14P3 + 2 H2O + tl_term_b1917_1_rib_cplx -> EF-G.GDP + EF-Tu.GDP + RF1_mono_inact + RF3_mono.GDP_inact + Rrf_mono_inact + b1917 [aa] + b1917_mRNA_2 + GDP C10H12N5O11P2 + gln2_tRNA + 3 H+ + 3 Phosphate + rib_70. tl_term_b1917_1_rib2, no gene assigned.
- RF2_mono + RF3_mono.GDP + Rrf_mono + rib_70_elo2_b1917_1_cplx <-> tl_term_b1917_1_rib_cplx2. tl_term_b1917_1_rib_RF2_1, no gene assigned.
- GTP C10H12N5O14P3 + 2 H2O + tl_term_b1917_1_rib_cplx2 -> EF-G.GDP + EF-Tu.GDP + RF2_mono_inact + RF3_mono.GDP_inact + Rrf_mono_inact + b1917 [aa] + b1917_mRNA_2 + GDP C10H12N5O11P2 + gln2_tRNA + 3 H+ + 3 Phosphate + rib_70. tl_term_b1917_1_rib_RF2_2, no gene assigned.
- 7 RF1_mono + 7 RF3_mono.GDP + 7 Rrf_mono + rib_70_elo2_b1917_7_cplx <-> tl_term_b1917_7_rib_cplx. tl_term_b1917_7_rib1, no gene assigned.
- 7 GTP C10H12N5O14P3 + 14 H2O + tl_term_b1917_7_rib_cplx -> 7 EF-G.GDP + 7 EF-Tu.GDP + 7 RF1_mono_inact + 7 RF3_mono.GDP_inact + 7 Rrf_mono_inact + 7 b1917 [aa] + b1917_mRNA_2 + 7 GDP C10H12N5O11P2 + 7 gln2_tRNA + 21 H+ + 21 Phosphate + 7 rib_70. tl_term_b1917_7_rib2, no gene assigned.
- 7 RF2_mono + 7 RF3_mono.GDP + 7 Rrf_mono + rib_70_elo2_b1917_7_cplx <-> tl_term_b1917_7_rib_cplx2. tl_term_b1917_7_rib_RF2_1, no gene assigned.
- 7 GTP C10H12N5O14P3 + 14 H2O + tl_term_b1917_7_rib_cplx2 -> 7 EF-G.GDP + 7 EF-Tu.GDP + 7 RF2_mono_inact + 7 RF3_mono.GDP_inact + 7 Rrf_mono_inact + 7 b1917 [aa] + b1917_mRNA_2 + 7 GDP C10H12N5O11P2 + 7 gln2_tRNA + 21 H+ + 21 Phosphate + 7 rib_70. tl_term_b1917_7_rib_RF2_2, no gene assigned.
- 13 RF1_mono + 13 RF3_mono.GDP + 13 Rrf_mono + rib_70_elo2_b1918_13_cplx <-> tl_term_b1918_13_rib_cplx. tl_term_b1918_13_rib1, no gene assigned.
- 13 GTP C10H12N5O14P3 + 26 H2O + tl_term_b1918_13_rib_cplx -> 13 EF-G.GDP + 13 EF-Tu.GDP + 13 RF1_mono_inact + 13 RF3_mono.GDP_inact + 13 Rrf_mono_inact + 13 b1918 [aa] + b1918_mRNA_2 + 13 GDP C10H12N5O11P2 + 39 H+ + 13 lys1_tRNA + 39 Phosphate + 13 rib_70. tl_term_b1918_13_rib2, no gene assigned.
- b1918_mRNA_2 -> b1918_mRNA_1 + b1918_min_slack + b1918_max_slack. b1918_CONV2, no gene assigned.
- RF1_mono + RF3_mono.GDP + Rrf_mono + rib_70_elo2_b1918_1_cplx <-> tl_term_b1918_1_rib_cplx. tl_term_b1918_1_rib1, no gene assigned.
- GTP C10H12N5O14P3 + 2 H2O + tl_term_b1918_1_rib_cplx -> EF-G.GDP + EF-Tu.GDP + RF1_mono_inact + RF3_mono.GDP_inact + Rrf_mono_inact + b1918 [aa] + b1918_mRNA_2 + GDP C10H12N5O11P2 + 3 H+ + lys1_tRNA + 3 Phosphate + rib_70. tl_term_b1918_1_rib2, no gene assigned.
- 6 RF1_mono + 6 RF3_mono.GDP + 6 Rrf_mono + rib_70_elo2_b1918_6_cplx <-> tl_term_b1918_6_rib_cplx. tl_term_b1918_6_rib1, no gene assigned.
- 6 GTP C10H12N5O14P3 + 12 H2O + tl_term_b1918_6_rib_cplx -> 6 EF-G.GDP + 6 EF-Tu.GDP + 6 RF1_mono_inact + 6 RF3_mono.GDP_inact + 6 Rrf_mono_inact + 6 b1918 [aa] + b1918_mRNA_2 + 6 GDP C10H12N5O11P2 + 18 H+ + 6 lys1_tRNA + 18 Phosphate + 6 rib_70. tl_term_b1918_6_rib2, no gene assigned.
- 19 RF2_mono + 19 RF3_mono.GDP + 19 Rrf_mono + rib_70_elo2_b1919_19_cplx <-> tl_term_b1919_19_rib_cplx. tl_term_b1919_19_rib1, no gene assigned.
- 19 GTP C10H12N5O14P3 + 38 H2O + tl_term_b1919_19_rib_cplx -> 19 EF-G.GDP + 19 EF-Tu.GDP + 19 RF2_mono_inact + 19 RF3_mono.GDP_inact + 19 Rrf_mono_inact + 19 b1919 [aa] + b1919_mRNA_2 + 19 GDP C10H12N5O11P2 + 57 H+ + 57 Phosphate + 19 rib_70 + 19 val3_tRNA. tl_term_b1919_19_rib2, no gene assigned.
- b1919_mRNA_2 -> b1919_mRNA_1 + b1919_min_slack + b1919_max_slack. b1919_CONV2, no gene assigned.
- RF2_mono + RF3_mono.GDP + Rrf_mono + rib_70_elo2_b1919_1_cplx <-> tl_term_b1919_1_rib_cplx. tl_term_b1919_1_rib1, no gene assigned.
- GTP C10H12N5O14P3 + 2 H2O + tl_term_b1919_1_rib_cplx -> EF-G.GDP + EF-Tu.GDP + RF2_mono_inact + RF3_mono.GDP_inact + Rrf_mono_inact + b1919 [aa] + b1919_mRNA_2 + GDP C10H12N5O11P2 + 3 H+ + 3 Phosphate + rib_70 + val3_tRNA. tl_term_b1919_1_rib2, no gene assigned.
- 9 RF2_mono + 9 RF3_mono.GDP + 9 Rrf_mono + rib_70_elo2_b1919_9_cplx <-> tl_term_b1919_9_rib_cplx. tl_term_b1919_9_rib1, no gene assigned.
- 9 GTP C10H12N5O14P3 + 18 H2O + tl_term_b1919_9_rib_cplx -> 9 EF-G.GDP + 9 EF-Tu.GDP + 9 RF2_mono_inact + 9 RF3_mono.GDP_inact + 9 Rrf_mono_inact + 9 b1919 [aa] + b1919_mRNA_2 + 9 GDP C10H12N5O11P2 + 27 H+ + 27 Phosphate + 9 rib_70 + 9 val3_tRNA. tl_term_b1919_9_rib2, no gene assigned.
- 15 RF1_mono + 15 RF3_mono.GDP + 15 Rrf_mono + rib_70_elo2_b1920_15_cplx <-> tl_term_b1920_15_rib_cplx. tl_term_b1920_15_rib1, no gene assigned.
- 15 GTP C10H12N5O14P3 + 30 H2O + tl_term_b1920_15_rib_cplx -> 15 EF-G.GDP + 15 EF-Tu.GDP + 15 RF1_mono_inact + 15 RF3_mono.GDP_inact + 15 Rrf_mono_inact + 15 b1920 [aa] + b1920_mRNA_2 + 15 GDP C10H12N5O11P2 + 45 H+ + 15 lys1_tRNA + 45 Phosphate + 15 rib_70. tl_term_b1920_15_rib2, no gene assigned.
- b1920_mRNA_2 -> b1920_mRNA_1 + b1920_min_slack + b1920_max_slack. b1920_CONV2, no gene assigned.
- 15 RF2_mono + 15 RF3_mono.GDP + 15 Rrf_mono + rib_70_elo2_b1920_15_cplx <-> tl_term_b1920_15_rib_cplx2. tl_term_b1920_15_rib_RF2_1, no gene assigned.
- 15 GTP C10H12N5O14P3 + 30 H2O + tl_term_b1920_15_rib_cplx2 -> 15 EF-G.GDP + 15 EF-Tu.GDP + 15 RF2_mono_inact + 15 RF3_mono.GDP_inact + 15 Rrf_mono_inact + 15 b1920 [aa] + b1920_mRNA_2 + 15 GDP C10H12N5O11P2 + 45 H+ + 15 lys1_tRNA + 45 Phosphate + 15 rib_70. tl_term_b1920_15_rib_RF2_2, no gene assigned.
- RF1_mono + RF3_mono.GDP + Rrf_mono + rib_70_elo2_b1920_1_cplx <-> tl_term_b1920_1_rib_cplx. tl_term_b1920_1_rib1, no gene assigned.
- GTP C10H12N5O14P3 + 2 H2O + tl_term_b1920_1_rib_cplx -> EF-G.GDP + EF-Tu.GDP + RF1_mono_inact + RF3_mono.GDP_inact + Rrf_mono_inact + b1920 [aa] + b1920_mRNA_2 + GDP C10H12N5O11P2 + 3 H+ + lys1_tRNA + 3 Phosphate + rib_70. tl_term_b1920_1_rib2, no gene assigned.
- RF2_mono + RF3_mono.GDP + Rrf_mono + rib_70_elo2_b1920_1_cplx <-> tl_term_b1920_1_rib_cplx2. tl_term_b1920_1_rib_RF2_1, no gene assigned.
- GTP C10H12N5O14P3 + 2 H2O + tl_term_b1920_1_rib_cplx2 -> EF-G.GDP + EF-Tu.GDP + RF2_mono_inact + RF3_mono.GDP_inact + Rrf_mono_inact + b1920 [aa] + b1920_mRNA_2 + GDP C10H12N5O11P2 + 3 H+ + lys1_tRNA + 3 Phosphate + rib_70. tl_term_b1920_1_rib_RF2_2, no gene assigned.
- 7 RF1_mono + 7 RF3_mono.GDP + 7 Rrf_mono + rib_70_elo2_b1920_7_cplx <-> tl_term_b1920_7_rib_cplx. tl_term_b1920_7_rib1, no gene assigned.
- 7 GTP C10H12N5O14P3 + 14 H2O + tl_term_b1920_7_rib_cplx -> 7 EF-G.GDP + 7 EF-Tu.GDP + 7 RF1_mono_inact + 7 RF3_mono.GDP_inact + 7 Rrf_mono_inact + 7 b1920 [aa] + b1920_mRNA_2 + 7 GDP C10H12N5O11P2 + 21 H+ + 7 lys1_tRNA + 21 Phosphate + 7 rib_70. tl_term_b1920_7_rib2, no gene assigned.
- 7 RF2_mono + 7 RF3_mono.GDP + 7 Rrf_mono + rib_70_elo2_b1920_7_cplx <-> tl_term_b1920_7_rib_cplx2. tl_term_b1920_7_rib_RF2_1, no gene assigned.
- 7 GTP C10H12N5O14P3 + 14 H2O + tl_term_b1920_7_rib_cplx2 -> 7 EF-G.GDP + 7 EF-Tu.GDP + 7 RF2_mono_inact + 7 RF3_mono.GDP_inact + 7 Rrf_mono_inact + 7 b1920 [aa] + b1920_mRNA_2 + 7 GDP C10H12N5O11P2 + 21 H+ + 7 lys1_tRNA + 21 Phosphate + 7 rib_70. tl_term_b1920_7_rib_RF2_2, no gene assigned.
- 10 RF1_mono + 10 RF3_mono.GDP + 10 Rrf_mono + rib_70_elo2_b1921_10_cplx <-> tl_term_b1921_10_rib_cplx. tl_term_b1921_10_rib1, no gene assigned.
- 10 GTP C10H12N5O14P3 + 20 H2O + tl_term_b1921_10_rib_cplx -> 10 EF-G.GDP + 10 EF-Tu.GDP + 10 RF1_mono_inact + 10 RF3_mono.GDP_inact + 10 Rrf_mono_inact + 10 b1921 [aa] + b1921_mRNA_2 + 10 GDP C10H12N5O11P2 + 30 H+ + 30 Phosphate + 10 rib_70 + 10 tyr1_tRNA. tl_term_b1921_10_rib2, no gene assigned.
- b1921_mRNA_2 -> b1921_mRNA_1 + b1921_min_slack + b1921_max_slack. b1921_CONV2, no gene assigned.
- 10 RF2_mono + 10 RF3_mono.GDP + 10 Rrf_mono + rib_70_elo2_b1921_10_cplx <-> tl_term_b1921_10_rib_cplx2. tl_term_b1921_10_rib_RF2_1, no gene assigned.
- 10 GTP C10H12N5O14P3 + 20 H2O + tl_term_b1921_10_rib_cplx2 -> 10 EF-G.GDP + 10 EF-Tu.GDP + 10 RF2_mono_inact + 10 RF3_mono.GDP_inact + 10 Rrf_mono_inact + 10 b1921 [aa] + b1921_mRNA_2 + 10 GDP C10H12N5O11P2 + 30 H+ + 30 Phosphate + 10 rib_70 + 10 tyr1_tRNA. tl_term_b1921_10_rib_RF2_2, no gene assigned.
- RF1_mono + RF3_mono.GDP + Rrf_mono + rib_70_elo2_b1921_1_cplx <-> tl_term_b1921_1_rib_cplx. tl_term_b1921_1_rib1, no gene assigned.
- GTP C10H12N5O14P3 + 2 H2O + tl_term_b1921_1_rib_cplx -> EF-G.GDP + EF-Tu.GDP + RF1_mono_inact + RF3_mono.GDP_inact + Rrf_mono_inact + b1921 [aa] + b1921_mRNA_2 + GDP C10H12N5O11P2 + 3 H+ + 3 Phosphate + rib_70 + tyr1_tRNA. tl_term_b1921_1_rib2, no gene assigned.
- RF2_mono + RF3_mono.GDP + Rrf_mono + rib_70_elo2_b1921_1_cplx <-> tl_term_b1921_1_rib_cplx2. tl_term_b1921_1_rib_RF2_1, no gene assigned.
- GTP C10H12N5O14P3 + 2 H2O + tl_term_b1921_1_rib_cplx2 -> EF-G.GDP + EF-Tu.GDP + RF2_mono_inact + RF3_mono.GDP_inact + Rrf_mono_inact + b1921 [aa] + b1921_mRNA_2 + GDP C10H12N5O11P2 + 3 H+ + 3 Phosphate + rib_70 + tyr1_tRNA. tl_term_b1921_1_rib_RF2_2, no gene assigned.
- 5 RF1_mono + 5 RF3_mono.GDP + 5 Rrf_mono + rib_70_elo2_b1921_5_cplx <-> tl_term_b1921_5_rib_cplx. tl_term_b1921_5_rib1, no gene assigned.
- 5 GTP C10H12N5O14P3 + 10 H2O + tl_term_b1921_5_rib_cplx -> 5 EF-G.GDP + 5 EF-Tu.GDP + 5 RF1_mono_inact + 5 RF3_mono.GDP_inact + 5 Rrf_mono_inact + 5 b1921 [aa] + b1921_mRNA_2 + 5 GDP C10H12N5O11P2 + 15 H+ + 15 Phosphate + 5 rib_70 + 5 tyr1_tRNA. tl_term_b1921_5_rib2, no gene assigned.
- 5 RF2_mono + 5 RF3_mono.GDP + 5 Rrf_mono + rib_70_elo2_b1921_5_cplx <-> tl_term_b1921_5_rib_cplx2. tl_term_b1921_5_rib_RF2_1, no gene assigned.
- 5 GTP C10H12N5O14P3 + 10 H2O + tl_term_b1921_5_rib_cplx2 -> 5 EF-G.GDP + 5 EF-Tu.GDP + 5 RF2_mono_inact + 5 RF3_mono.GDP_inact + 5 Rrf_mono_inact + 5 b1921 [aa] + b1921_mRNA_2 + 5 GDP C10H12N5O11P2 + 15 H+ + 15 Phosphate + 5 rib_70 + 5 tyr1_tRNA. tl_term_b1921_5_rib_RF2_2, no gene assigned.
- 14 RF1_mono + 14 RF3_mono.GDP + 14 Rrf_mono + rib_70_elo2_b1922_14_cplx <-> tl_term_b1922_14_rib_cplx. tl_term_b1922_14_rib1, no gene assigned.
- 14 GTP C10H12N5O14P3 + 28 H2O + tl_term_b1922_14_rib_cplx -> 14 EF-G.GDP + 14 EF-Tu.GDP + 14 RF1_mono_inact + 14 RF3_mono.GDP_inact + 14 Rrf_mono_inact + 14 b1922 [aa] + b1922_mRNA_2 + 14 GDP C10H12N5O11P2 + 42 H+ + 14 leuZ_tRNA + 42 Phosphate + 14 rib_70. tl_term_b1922_14_rib2, no gene assigned.
- b1922_mRNA_2 -> b1922_mRNA_1 + b1922_min_slack + b1922_max_slack. b1922_CONV2, no gene assigned.
- 14 RF2_mono + 14 RF3_mono.GDP + 14 Rrf_mono + rib_70_elo2_b1922_14_cplx <-> tl_term_b1922_14_rib_cplx2. tl_term_b1922_14_rib_RF2_1, no gene assigned.
- 14 GTP C10H12N5O14P3 + 28 H2O + tl_term_b1922_14_rib_cplx2 -> 14 EF-G.GDP + 14 EF-Tu.GDP + 14 RF2_mono_inact + 14 RF3_mono.GDP_inact + 14 Rrf_mono_inact + 14 b1922 [aa] + b1922_mRNA_2 + 14 GDP C10H12N5O11P2 + 42 H+ + 14 leuZ_tRNA + 42 Phosphate + 14 rib_70. tl_term_b1922_14_rib_RF2_2, no gene assigned.
- RF1_mono + RF3_mono.GDP + Rrf_mono + rib_70_elo2_b1922_1_cplx <-> tl_term_b1922_1_rib_cplx. tl_term_b1922_1_rib1, no gene assigned.
- GTP C10H12N5O14P3 + 2 H2O + tl_term_b1922_1_rib_cplx -> EF-G.GDP + EF-Tu.GDP + RF1_mono_inact + RF3_mono.GDP_inact + Rrf_mono_inact + b1922 [aa] + b1922_mRNA_2 + GDP C10H12N5O11P2 + 3 H+ + leuZ_tRNA + 3 Phosphate + rib_70. tl_term_b1922_1_rib2, no gene assigned.
- RF2_mono + RF3_mono.GDP + Rrf_mono + rib_70_elo2_b1922_1_cplx <-> tl_term_b1922_1_rib_cplx2. tl_term_b1922_1_rib_RF2_1, no gene assigned.
- GTP C10H12N5O14P3 + 2 H2O + tl_term_b1922_1_rib_cplx2 -> EF-G.GDP + EF-Tu.GDP + RF2_mono_inact + RF3_mono.GDP_inact + Rrf_mono_inact + b1922 [aa] + b1922_mRNA_2 + GDP C10H12N5O11P2 + 3 H+ + leuZ_tRNA + 3 Phosphate + rib_70. tl_term_b1922_1_rib_RF2_2, no gene assigned.
- 7 RF1_mono + 7 RF3_mono.GDP + 7 Rrf_mono + rib_70_elo2_b1922_7_cplx <-> tl_term_b1922_7_rib_cplx. tl_term_b1922_7_rib1, no gene assigned.
- 7 GTP C10H12N5O14P3 + 14 H2O + tl_term_b1922_7_rib_cplx -> 7 EF-G.GDP + 7 EF-Tu.GDP + 7 RF1_mono_inact + 7 RF3_mono.GDP_inact + 7 Rrf_mono_inact + 7 b1922 [aa] + b1922_mRNA_2 + 7 GDP C10H12N5O11P2 + 21 H+ + 7 leuZ_tRNA + 21 Phosphate + 7 rib_70. tl_term_b1922_7_rib2, no gene assigned.
- 7 RF2_mono + 7 RF3_mono.GDP + 7 Rrf_mono + rib_70_elo2_b1922_7_cplx <-> tl_term_b1922_7_rib_cplx2. tl_term_b1922_7_rib_RF2_1, no gene assigned.
- 7 GTP C10H12N5O14P3 + 14 H2O + tl_term_b1922_7_rib_cplx2 -> 7 EF-G.GDP + 7 EF-Tu.GDP + 7 RF2_mono_inact + 7 RF3_mono.GDP_inact + 7 Rrf_mono_inact + 7 b1922 [aa] + b1922_mRNA_2 + 7 GDP C10H12N5O11P2 + 21 H+ + 7 leuZ_tRNA + 21 Phosphate + 7 rib_70. tl_term_b1922_7_rib_RF2_2, no gene assigned.
- 14 RF1_mono + 14 RF3_mono.GDP + 14 Rrf_mono + rib_70_elo2_b1927_14_cplx <-> tl_term_b1927_14_rib_cplx. tl_term_b1927_14_rib1, no gene assigned.
- 14 GTP C10H12N5O14P3 + 28 H2O + tl_term_b1927_14_rib_cplx -> 14 EF-G.GDP + 14 EF-Tu.GDP + 14 RF1_mono_inact + 14 RF3_mono.GDP_inact + 14 Rrf_mono_inact + 14 b1927 [aa] + b1927_mRNA_2 + 14 GDP C10H12N5O11P2 + 42 H+ + 14 ile1_tRNA + 42 Phosphate + 14 rib_70. tl_term_b1927_14_rib2, no gene assigned.
- b1927_mRNA_2 -> b1927_mRNA_1 + b1927_min_slack + b1927_max_slack. b1927_CONV2, no gene assigned.
- 14 RF2_mono + 14 RF3_mono.GDP + 14 Rrf_mono + rib_70_elo2_b1927_14_cplx <-> tl_term_b1927_14_rib_cplx2. tl_term_b1927_14_rib_RF2_1, no gene assigned.
- 14 GTP C10H12N5O14P3 + 28 H2O + tl_term_b1927_14_rib_cplx2 -> 14 EF-G.GDP + 14 EF-Tu.GDP + 14 RF2_mono_inact + 14 RF3_mono.GDP_inact + 14 Rrf_mono_inact + 14 b1927 [aa] + b1927_mRNA_2 + 14 GDP C10H12N5O11P2 + 42 H+ + 14 ile1_tRNA + 42 Phosphate + 14 rib_70. tl_term_b1927_14_rib_RF2_2, no gene assigned.
- RF1_mono + RF3_mono.GDP + Rrf_mono + rib_70_elo2_b1927_1_cplx <-> tl_term_b1927_1_rib_cplx. tl_term_b1927_1_rib1, no gene assigned.
- GTP C10H12N5O14P3 + 2 H2O + tl_term_b1927_1_rib_cplx -> EF-G.GDP + EF-Tu.GDP + RF1_mono_inact + RF3_mono.GDP_inact + Rrf_mono_inact + b1927 [aa] + b1927_mRNA_2 + GDP C10H12N5O11P2 + 3 H+ + ile1_tRNA + 3 Phosphate + rib_70. tl_term_b1927_1_rib2, no gene assigned.
- RF2_mono + RF3_mono.GDP + Rrf_mono + rib_70_elo2_b1927_1_cplx <-> tl_term_b1927_1_rib_cplx2. tl_term_b1927_1_rib_RF2_1, no gene assigned.
- GTP C10H12N5O14P3 + 2 H2O + tl_term_b1927_1_rib_cplx2 -> EF-G.GDP + EF-Tu.GDP + RF2_mono_inact + RF3_mono.GDP_inact + Rrf_mono_inact + b1927 [aa] + b1927_mRNA_2 + GDP C10H12N5O11P2 + 3 H+ + ile1_tRNA + 3 Phosphate + rib_70. tl_term_b1927_1_rib_RF2_2, no gene assigned.
- 29 RF1_mono + 29 RF3_mono.GDP + 29 Rrf_mono + rib_70_elo2_b1927_29_cplx <-> tl_term_b1927_29_rib_cplx. tl_term_b1927_29_rib1, no gene assigned.
- 29 GTP C10H12N5O14P3 + 58 H2O + tl_term_b1927_29_rib_cplx -> 29 EF-G.GDP + 29 EF-Tu.GDP + 29 RF1_mono_inact + 29 RF3_mono.GDP_inact + 29 Rrf_mono_inact + 29 b1927 [aa] + b1927_mRNA_2 + 29 GDP C10H12N5O11P2 + 87 H+ + 29 ile1_tRNA + 87 Phosphate + 29 rib_70. tl_term_b1927_29_rib2, no gene assigned.
- 29 RF2_mono + 29 RF3_mono.GDP + 29 Rrf_mono + rib_70_elo2_b1927_29_cplx <-> tl_term_b1927_29_rib_cplx2. tl_term_b1927_29_rib_RF2_1, no gene assigned.
- 29 GTP C10H12N5O14P3 + 58 H2O + tl_term_b1927_29_rib_cplx2 -> 29 EF-G.GDP + 29 EF-Tu.GDP + 29 RF2_mono_inact + 29 RF3_mono.GDP_inact + 29 Rrf_mono_inact + 29 b1927 [aa] + b1927_mRNA_2 + 29 GDP C10H12N5O11P2 + 87 H+ + 29 ile1_tRNA + 87 Phosphate + 29 rib_70. tl_term_b1927_29_rib_RF2_2, no gene assigned.
- 12 RF1_mono + 12 RF3_mono.GDP + 12 Rrf_mono + rib_70_elo2_b1981_12_cplx <-> tl_term_b1981_12_rib_cplx. tl_term_b1981_12_rib1, no gene assigned.
- 12 GTP C10H12N5O14P3 + 24 H2O + tl_term_b1981_12_rib_cplx -> 12 EF-G.GDP + 12 EF-Tu.GDP + 12 RF1_mono_inact + 12 RF3_mono.GDP_inact + 12 Rrf_mono_inact + 12 ala1_tRNA + 12 b1981 [aa] + b1981_mRNA_2 + 12 GDP C10H12N5O11P2 + 36 H+ + 36 Phosphate + 12 rib_70. tl_term_b1981_12_rib2, no gene assigned.
- b1981_mRNA_2 -> b1981_mRNA_1 + b1981_min_slack + b1981_max_slack. b1981_CONV2, no gene assigned.
- RF1_mono + RF3_mono.GDP + Rrf_mono + rib_70_elo2_b1981_1_cplx <-> tl_term_b1981_1_rib_cplx. tl_term_b1981_1_rib1, no gene assigned.
- GTP C10H12N5O14P3 + 2 H2O + tl_term_b1981_1_rib_cplx -> EF-G.GDP + EF-Tu.GDP + RF1_mono_inact + RF3_mono.GDP_inact + Rrf_mono_inact + ala1_tRNA + b1981 [aa] + b1981_mRNA_2 + GDP C10H12N5O11P2 + 3 H+ + 3 Phosphate + rib_70. tl_term_b1981_1_rib2, no gene assigned.
- 25 RF1_mono + 25 RF3_mono.GDP + 25 Rrf_mono + rib_70_elo2_b1981_25_cplx <-> tl_term_b1981_25_rib_cplx. tl_term_b1981_25_rib1, no gene assigned.
- 25 GTP C10H12N5O14P3 + 50 H2O + tl_term_b1981_25_rib_cplx -> 25 EF-G.GDP + 25 EF-Tu.GDP + 25 RF1_mono_inact + 25 RF3_mono.GDP_inact + 25 Rrf_mono_inact + 25 ala1_tRNA + 25 b1981 [aa] + b1981_mRNA_2 + 25 GDP C10H12N5O11P2 + 75 H+ + 75 Phosphate + 25 rib_70. tl_term_b1981_25_rib2, no gene assigned.
- 14 RF1_mono + 14 RF3_mono.GDP + 14 Rrf_mono + rib_70_elo2_b1982_14_cplx <-> tl_term_b1982_14_rib_cplx. tl_term_b1982_14_rib1, no gene assigned.
- 14 GTP C10H12N5O14P3 + 28 H2O + tl_term_b1982_14_rib_cplx -> 14 EF-G.GDP + 14 EF-Tu.GDP + 14 RF1_mono_inact + 14 RF3_mono.GDP_inact + 14 Rrf_mono_inact + 14 arg1_tRNA + 14 b1982 [aa] + b1982_mRNA_2 + 14 GDP C10H12N5O11P2 + 42 H+ + 42 Phosphate + 14 rib_70. tl_term_b1982_14_rib2, no gene assigned.
- b1982_mRNA_2 -> b1982_mRNA_1 + b1982_min_slack + b1982_max_slack. b1982_CONV2, no gene assigned.
- 14 RF2_mono + 14 RF3_mono.GDP + 14 Rrf_mono + rib_70_elo2_b1982_14_cplx <-> tl_term_b1982_14_rib_cplx2. tl_term_b1982_14_rib_RF2_1, no gene assigned.
- 14 GTP C10H12N5O14P3 + 28 H2O + tl_term_b1982_14_rib_cplx2 -> 14 EF-G.GDP + 14 EF-Tu.GDP + 14 RF2_mono_inact + 14 RF3_mono.GDP_inact + 14 Rrf_mono_inact + 14 arg1_tRNA + 14 b1982 [aa] + b1982_mRNA_2 + 14 GDP C10H12N5O11P2 + 42 H+ + 42 Phosphate + 14 rib_70. tl_term_b1982_14_rib_RF2_2, no gene assigned.
- RF1_mono + RF3_mono.GDP + Rrf_mono + rib_70_elo2_b1982_1_cplx <-> tl_term_b1982_1_rib_cplx. tl_term_b1982_1_rib1, no gene assigned.
- GTP C10H12N5O14P3 + 2 H2O + tl_term_b1982_1_rib_cplx -> EF-G.GDP + EF-Tu.GDP + RF1_mono_inact + RF3_mono.GDP_inact + Rrf_mono_inact + arg1_tRNA + b1982 [aa] + b1982_mRNA_2 + GDP C10H12N5O11P2 + 3 H+ + 3 Phosphate + rib_70. tl_term_b1982_1_rib2, no gene assigned.
- RF2_mono + RF3_mono.GDP + Rrf_mono + rib_70_elo2_b1982_1_cplx <-> tl_term_b1982_1_rib_cplx2. tl_term_b1982_1_rib_RF2_1, no gene assigned.
- GTP C10H12N5O14P3 + 2 H2O + tl_term_b1982_1_rib_cplx2 -> EF-G.GDP + EF-Tu.GDP + RF2_mono_inact + RF3_mono.GDP_inact + Rrf_mono_inact + arg1_tRNA + b1982 [aa] + b1982_mRNA_2 + GDP C10H12N5O11P2 + 3 H+ + 3 Phosphate + rib_70. tl_term_b1982_1_rib_RF2_2, no gene assigned.
- 28 RF1_mono + 28 RF3_mono.GDP + 28 Rrf_mono + rib_70_elo2_b1982_28_cplx <-> tl_term_b1982_28_rib_cplx. tl_term_b1982_28_rib1, no gene assigned.
- 28 GTP C10H12N5O14P3 + 56 H2O + tl_term_b1982_28_rib_cplx -> 28 EF-G.GDP + 28 EF-Tu.GDP + 28 RF1_mono_inact + 28 RF3_mono.GDP_inact + 28 Rrf_mono_inact + 28 arg1_tRNA + 28 b1982 [aa] + b1982_mRNA_2 + 28 GDP C10H12N5O11P2 + 84 H+ + 84 Phosphate + 28 rib_70. tl_term_b1982_28_rib2, no gene assigned.
- 28 RF2_mono + 28 RF3_mono.GDP + 28 Rrf_mono + rib_70_elo2_b1982_28_cplx <-> tl_term_b1982_28_rib_cplx2. tl_term_b1982_28_rib_RF2_1, no gene assigned.
- 28 GTP C10H12N5O14P3 + 56 H2O + tl_term_b1982_28_rib_cplx2 -> 28 EF-G.GDP + 28 EF-Tu.GDP + 28 RF2_mono_inact + 28 RF3_mono.GDP_inact + 28 Rrf_mono_inact + 28 arg1_tRNA + 28 b1982 [aa] + b1982_mRNA_2 + 28 GDP C10H12N5O11P2 + 84 H+ + 84 Phosphate + 28 rib_70. tl_term_b1982_28_rib_RF2_2, no gene assigned.
- 10 RF1_mono + 10 RF3_mono.GDP + 10 Rrf_mono + rib_70_elo2_b1991_10_cplx <-> tl_term_b1991_10_rib_cplx. tl_term_b1991_10_rib1, no gene assigned.
- 10 GTP C10H12N5O14P3 + 20 H2O + tl_term_b1991_10_rib_cplx -> 10 EF-G.GDP + 10 EF-Tu.GDP + 10 RF1_mono_inact + 10 RF3_mono.GDP_inact + 10 Rrf_mono_inact + 10 b1991 [aa] + b1991_mRNA_2 + 10 GDP C10H12N5O11P2 + 30 H+ + 30 Phosphate + 10 rib_70 + 10 serV_tRNA. tl_term_b1991_10_rib2, no gene assigned.
- b1991_mRNA_2 -> b1991_mRNA_1 + b1991_min_slack + b1991_max_slack. b1991_CONV2, no gene assigned.
- 10 RF2_mono + 10 RF3_mono.GDP + 10 Rrf_mono + rib_70_elo2_b1991_10_cplx <-> tl_term_b1991_10_rib_cplx2. tl_term_b1991_10_rib_RF2_1, no gene assigned.
- 10 GTP C10H12N5O14P3 + 20 H2O + tl_term_b1991_10_rib_cplx2 -> 10 EF-G.GDP + 10 EF-Tu.GDP + 10 RF2_mono_inact + 10 RF3_mono.GDP_inact + 10 Rrf_mono_inact + 10 b1991 [aa] + b1991_mRNA_2 + 10 GDP C10H12N5O11P2 + 30 H+ + 30 Phosphate + 10 rib_70 + 10 serV_tRNA. tl_term_b1991_10_rib_RF2_2, no gene assigned.
- RF1_mono + RF3_mono.GDP + Rrf_mono + rib_70_elo2_b1991_1_cplx <-> tl_term_b1991_1_rib_cplx. tl_term_b1991_1_rib1, no gene assigned.
- GTP C10H12N5O14P3 + 2 H2O + tl_term_b1991_1_rib_cplx -> EF-G.GDP + EF-Tu.GDP + RF1_mono_inact + RF3_mono.GDP_inact + Rrf_mono_inact + b1991 [aa] + b1991_mRNA_2 + GDP C10H12N5O11P2 + 3 H+ + 3 Phosphate + rib_70 + serV_tRNA. tl_term_b1991_1_rib2, no gene assigned.
- RF2_mono + RF3_mono.GDP + Rrf_mono + rib_70_elo2_b1991_1_cplx <-> tl_term_b1991_1_rib_cplx2. tl_term_b1991_1_rib_RF2_1, no gene assigned.
- GTP C10H12N5O14P3 + 2 H2O + tl_term_b1991_1_rib_cplx2 -> EF-G.GDP + EF-Tu.GDP + RF2_mono_inact + RF3_mono.GDP_inact + Rrf_mono_inact + b1991 [aa] + b1991_mRNA_2 + GDP C10H12N5O11P2 + 3 H+ + 3 Phosphate + rib_70 + serV_tRNA. tl_term_b1991_1_rib_RF2_2, no gene assigned.
- 21 RF1_mono + 21 RF3_mono.GDP + 21 Rrf_mono + rib_70_elo2_b1991_21_cplx <-> tl_term_b1991_21_rib_cplx. tl_term_b1991_21_rib1, no gene assigned.
- 21 GTP C10H12N5O14P3 + 42 H2O + tl_term_b1991_21_rib_cplx -> 21 EF-G.GDP + 21 EF-Tu.GDP + 21 RF1_mono_inact + 21 RF3_mono.GDP_inact + 21 Rrf_mono_inact + 21 b1991 [aa] + b1991_mRNA_2 + 21 GDP C10H12N5O11P2 + 63 H+ + 63 Phosphate + 21 rib_70 + 21 serV_tRNA. tl_term_b1991_21_rib2, no gene assigned.
- 21 RF2_mono + 21 RF3_mono.GDP + 21 Rrf_mono + rib_70_elo2_b1991_21_cplx <-> tl_term_b1991_21_rib_cplx2. tl_term_b1991_21_rib_RF2_1, no gene assigned.
- 21 GTP C10H12N5O14P3 + 42 H2O + tl_term_b1991_21_rib_cplx2 -> 21 EF-G.GDP + 21 EF-Tu.GDP + 21 RF2_mono_inact + 21 RF3_mono.GDP_inact + 21 Rrf_mono_inact + 21 b1991 [aa] + b1991_mRNA_2 + 21 GDP C10H12N5O11P2 + 63 H+ + 63 Phosphate + 21 rib_70 + 21 serV_tRNA. tl_term_b1991_21_rib_RF2_2, no gene assigned.
- 14 RF1_mono + 14 RF3_mono.GDP + 14 Rrf_mono + rib_70_elo2_b1992_14_cplx <-> tl_term_b1992_14_rib_cplx. tl_term_b1992_14_rib1, no gene assigned.
- 14 GTP C10H12N5O14P3 + 28 H2O + tl_term_b1992_14_rib_cplx -> 14 EF-G.GDP + 14 EF-Tu.GDP + 14 RF1_mono_inact + 14 RF3_mono.GDP_inact + 14 Rrf_mono_inact + 14 b1992 [aa] + b1992_mRNA_2 + 14 GDP C10H12N5O11P2 + 42 H+ + 14 leuW_tRNA + 42 Phosphate + 14 rib_70. tl_term_b1992_14_rib2, no gene assigned.
- b1992_mRNA_2 -> b1992_mRNA_1 + b1992_min_slack + b1992_max_slack. b1992_CONV2, no gene assigned.
- 14 RF2_mono + 14 RF3_mono.GDP + 14 Rrf_mono + rib_70_elo2_b1992_14_cplx <-> tl_term_b1992_14_rib_cplx2. tl_term_b1992_14_rib_RF2_1, no gene assigned.
- 14 GTP C10H12N5O14P3 + 28 H2O + tl_term_b1992_14_rib_cplx2 -> 14 EF-G.GDP + 14 EF-Tu.GDP + 14 RF2_mono_inact + 14 RF3_mono.GDP_inact + 14 Rrf_mono_inact + 14 b1992 [aa] + b1992_mRNA_2 + 14 GDP C10H12N5O11P2 + 42 H+ + 14 leuW_tRNA + 42 Phosphate + 14 rib_70. tl_term_b1992_14_rib_RF2_2, no gene assigned.
- RF1_mono + RF3_mono.GDP + Rrf_mono + rib_70_elo2_b1992_1_cplx <-> tl_term_b1992_1_rib_cplx. tl_term_b1992_1_rib1, no gene assigned.
- GTP C10H12N5O14P3 + 2 H2O + tl_term_b1992_1_rib_cplx -> EF-G.GDP + EF-Tu.GDP + RF1_mono_inact + RF3_mono.GDP_inact + Rrf_mono_inact + b1992 [aa] + b1992_mRNA_2 + GDP C10H12N5O11P2 + 3 H+ + leuW_tRNA + 3 Phosphate + rib_70. tl_term_b1992_1_rib2, no gene assigned.
- RF2_mono + RF3_mono.GDP + Rrf_mono + rib_70_elo2_b1992_1_cplx <-> tl_term_b1992_1_rib_cplx2. tl_term_b1992_1_rib_RF2_1, no gene assigned.
- GTP C10H12N5O14P3 + 2 H2O + tl_term_b1992_1_rib_cplx2 -> EF-G.GDP + EF-Tu.GDP + RF2_mono_inact + RF3_mono.GDP_inact + Rrf_mono_inact + b1992 [aa] + b1992_mRNA_2 + GDP C10H12N5O11P2 + 3 H+ + leuW_tRNA + 3 Phosphate + rib_70. tl_term_b1992_1_rib_RF2_2, no gene assigned.
- 7 RF1_mono + 7 RF3_mono.GDP + 7 Rrf_mono + rib_70_elo2_b1992_7_cplx <-> tl_term_b1992_7_rib_cplx. tl_term_b1992_7_rib1, no gene assigned.
- 7 GTP C10H12N5O14P3 + 14 H2O + tl_term_b1992_7_rib_cplx -> 7 EF-G.GDP + 7 EF-Tu.GDP + 7 RF1_mono_inact + 7 RF3_mono.GDP_inact + 7 Rrf_mono_inact + 7 b1992 [aa] + b1992_mRNA_2 + 7 GDP C10H12N5O11P2 + 21 H+ + 7 leuW_tRNA + 21 Phosphate + 7 rib_70. tl_term_b1992_7_rib2, no gene assigned.
- 7 RF2_mono + 7 RF3_mono.GDP + 7 Rrf_mono + rib_70_elo2_b1992_7_cplx <-> tl_term_b1992_7_rib_cplx2. tl_term_b1992_7_rib_RF2_1, no gene assigned.
- 7 GTP C10H12N5O14P3 + 14 H2O + tl_term_b1992_7_rib_cplx2 -> 7 EF-G.GDP + 7 EF-Tu.GDP + 7 RF2_mono_inact + 7 RF3_mono.GDP_inact + 7 Rrf_mono_inact + 7 b1992 [aa] + b1992_mRNA_2 + 7 GDP C10H12N5O11P2 + 21 H+ + 7 leuW_tRNA + 21 Phosphate + 7 rib_70. tl_term_b1992_7_rib_RF2_2, no gene assigned.
- 10 RF1_mono + 10 RF3_mono.GDP + 10 Rrf_mono + rib_70_elo2_b1993_10_cplx <-> tl_term_b1993_10_rib_cplx. tl_term_b1993_10_rib1, no gene assigned.
- 10 GTP C10H12N5O14P3 + 20 H2O + tl_term_b1993_10_rib_cplx -> 10 EF-G.GDP + 10 EF-Tu.GDP + 10 RF1_mono_inact + 10 RF3_mono.GDP_inact + 10 Rrf_mono_inact + 10 b1993 [aa] + b1993_mRNA_2 + 10 GDP C10H12N5O11P2 + 30 H+ + 10 lys1_tRNA + 30 Phosphate + 10 rib_70. tl_term_b1993_10_rib2, no gene assigned.
- b1993_mRNA_2 -> b1993_mRNA_1 + b1993_min_slack + b1993_max_slack. b1993_CONV2, no gene assigned.
- RF1_mono + RF3_mono.GDP + Rrf_mono + rib_70_elo2_b1993_1_cplx <-> tl_term_b1993_1_rib_cplx. tl_term_b1993_1_rib1, no gene assigned.
- GTP C10H12N5O14P3 + 2 H2O + tl_term_b1993_1_rib_cplx -> EF-G.GDP + EF-Tu.GDP + RF1_mono_inact + RF3_mono.GDP_inact + Rrf_mono_inact + b1993 [aa] + b1993_mRNA_2 + GDP C10H12N5O11P2 + 3 H+ + lys1_tRNA + 3 Phosphate + rib_70. tl_term_b1993_1_rib2, no gene assigned.
- 5 RF1_mono + 5 RF3_mono.GDP + 5 Rrf_mono + rib_70_elo2_b1993_5_cplx <-> tl_term_b1993_5_rib_cplx. tl_term_b1993_5_rib1, no gene assigned.
- 5 GTP C10H12N5O14P3 + 10 H2O + tl_term_b1993_5_rib_cplx -> 5 EF-G.GDP + 5 EF-Tu.GDP + 5 RF1_mono_inact + 5 RF3_mono.GDP_inact + 5 Rrf_mono_inact + 5 b1993 [aa] + b1993_mRNA_2 + 5 GDP C10H12N5O11P2 + 15 H+ + 5 lys1_tRNA + 15 Phosphate + 5 rib_70. tl_term_b1993_5_rib2, no gene assigned.
- 11 RF1_mono + 11 RF3_mono.GDP + 11 Rrf_mono + rib_70_elo2_b2010_11_cplx <-> tl_term_b2010_11_rib_cplx. tl_term_b2010_11_rib1, no gene assigned.
- 11 GTP C10H12N5O14P3 + 22 H2O + tl_term_b2010_11_rib_cplx -> 11 EF-G.GDP + 11 EF-Tu.GDP + 11 RF1_mono_inact + 11 RF3_mono.GDP_inact + 11 Rrf_mono_inact + 11 ala2_tRNA + 11 b2010 [aa] + b2010_mRNA_2 + 11 GDP C10H12N5O11P2 + 33 H+ + 33 Phosphate + 11 rib_70. tl_term_b2010_11_rib2, no gene assigned.
- b2010_mRNA_2 -> b2010_mRNA_1 + b2010_min_slack + b2010_max_slack. b2010_CONV2, no gene assigned.
- RF1_mono + RF3_mono.GDP + Rrf_mono + rib_70_elo2_b2010_1_cplx <-> tl_term_b2010_1_rib_cplx. tl_term_b2010_1_rib1, no gene assigned.
- GTP C10H12N5O14P3 + 2 H2O + tl_term_b2010_1_rib_cplx -> EF-G.GDP + EF-Tu.GDP + RF1_mono_inact + RF3_mono.GDP_inact + Rrf_mono_inact + ala2_tRNA + b2010 [aa] + b2010_mRNA_2 + GDP C10H12N5O11P2 + 3 H+ + 3 Phosphate + rib_70. tl_term_b2010_1_rib2, no gene assigned.
- 22 RF1_mono + 22 RF3_mono.GDP + 22 Rrf_mono + rib_70_elo2_b2010_22_cplx <-> tl_term_b2010_22_rib_cplx. tl_term_b2010_22_rib1, no gene assigned.
- 22 GTP C10H12N5O14P3 + 44 H2O + tl_term_b2010_22_rib_cplx -> 22 EF-G.GDP + 22 EF-Tu.GDP + 22 RF1_mono_inact + 22 RF3_mono.GDP_inact + 22 Rrf_mono_inact + 22 ala2_tRNA + 22 b2010 [aa] + b2010_mRNA_2 + 22 GDP C10H12N5O11P2 + 66 H+ + 66 Phosphate + 22 rib_70. tl_term_b2010_22_rib2, no gene assigned.
- RF2_mono + RF3_mono.GDP + Rrf_mono + rib_70_elo2_b2018_1_cplx <-> tl_term_b2018_1_rib_cplx. tl_term_b2018_1_rib1, no gene assigned.
- GTP C10H12N5O14P3 + 2 H2O + tl_term_b2018_1_rib_cplx -> EF-G.GDP + EF-Tu.GDP + RF2_mono_inact + RF3_mono.GDP_inact + Rrf_mono_inact + asp1_tRNA + b2018 [aa] + b2018_mRNA_2 + GDP C10H12N5O11P2 + 3 H+ + 3 Phosphate + rib_70. tl_term_b2018_1_rib2, no gene assigned.
- b2018_mRNA_2 -> b2018_mRNA_1 + b2018_min_slack + b2018_max_slack. b2018_CONV2, no gene assigned.
- 17 RF1_mono + 17 RF3_mono.GDP + 17 Rrf_mono + rib_70_elo2_b2019_17_cplx <-> tl_term_b2019_17_rib_cplx. tl_term_b2019_17_rib1, no gene assigned.
- 17 GTP C10H12N5O14P3 + 34 H2O + tl_term_b2019_17_rib_cplx -> 17 EF-G.GDP + 17 EF-Tu.GDP + 17 RF1_mono_inact + 17 RF3_mono.GDP_inact + 17 Rrf_mono_inact + 17 b2019 [aa] + b2019_mRNA_2 + 17 GDP C10H12N5O11P2 + 17 glu1_tRNA + 51 H+ + 51 Phosphate + 17 rib_70. tl_term_b2019_17_rib2, no gene assigned.
- b2019_mRNA_2 -> b2019_mRNA_1 + b2019_min_slack + b2019_max_slack. b2019_CONV2, no gene assigned.
- RF1_mono + RF3_mono.GDP + Rrf_mono + rib_70_elo2_b2019_1_cplx <-> tl_term_b2019_1_rib_cplx. tl_term_b2019_1_rib1, no gene assigned.
- GTP C10H12N5O14P3 + 2 H2O + tl_term_b2019_1_rib_cplx -> EF-G.GDP + EF-Tu.GDP + RF1_mono_inact + RF3_mono.GDP_inact + Rrf_mono_inact + b2019 [aa] + b2019_mRNA_2 + GDP C10H12N5O11P2 + glu1_tRNA + 3 H+ + 3 Phosphate + rib_70. tl_term_b2019_1_rib2, no gene assigned.
- 8 RF1_mono + 8 RF3_mono.GDP + 8 Rrf_mono + rib_70_elo2_b2019_8_cplx <-> tl_term_b2019_8_rib_cplx. tl_term_b2019_8_rib1, no gene assigned.
- 8 GTP C10H12N5O14P3 + 16 H2O + tl_term_b2019_8_rib_cplx -> 8 EF-G.GDP + 8 EF-Tu.GDP + 8 RF1_mono_inact + 8 RF3_mono.GDP_inact + 8 Rrf_mono_inact + 8 b2019 [aa] + b2019_mRNA_2 + 8 GDP C10H12N5O11P2 + 8 glu1_tRNA + 24 H+ + 24 Phosphate + 8 rib_70. tl_term_b2019_8_rib2, no gene assigned.
- 12 RF1_mono + 12 RF3_mono.GDP + 12 Rrf_mono + rib_70_elo2_b2020_12_cplx <-> tl_term_b2020_12_rib_cplx. tl_term_b2020_12_rib1, no gene assigned.
- 12 GTP C10H12N5O14P3 + 24 H2O + tl_term_b2020_12_rib_cplx -> 12 EF-G.GDP + 12 EF-Tu.GDP + 12 RF1_mono_inact + 12 RF3_mono.GDP_inact + 12 Rrf_mono_inact + 12 ala1_tRNA + 12 b2020 [aa] + b2020_mRNA_2 + 12 GDP C10H12N5O11P2 + 36 H+ + 36 Phosphate + 12 rib_70. tl_term_b2020_12_rib2, no gene assigned.
- b2020_mRNA_2 -> b2020_mRNA_1 + b2020_min_slack + b2020_max_slack. b2020_CONV2, no gene assigned.